Methane metabolism in an organism or community that the file does not name
Subsystem of bin7.mdl (vicru93/Community-scale-metabolic-modelling-in-AD), a genome-scale metabolic model of an organism or community that the file does not name. It holds 3 reactions and 4 genes.
The model file names no subsystems; reactions are grouped by the subsystem or pathway that their identifiers have in BiGG, VMH, KEGG or MetaCyc, so a group may be only a fragment of its pathway.

1. ATP:D-fructose-6-phosphate 1-phosphotransferase, EC 2.7.1.11
   ATP + D-fructose-6-phosphate => ADP + H+ + D-fructose-1,6-bisphosphate  (cytosol)
   Genes: bin7.fa_assembly.RAST.CDS.1329 and bin7.fa_assembly.RAST.CDS.1329_mRNA

2. D-fructose-1,6-bisphosphate D-glyceraldehyde-3-phosphate-lyase (glycerone-phosphate-forming), EC 4.1.2.13
   D-fructose-1,6-bisphosphate <=> Glycerone-phosphate + Glyceraldehyde3-phosphate  (cytosol)
   Genes: bin7.fa_assembly.RAST.CDS.1362 and bin7.fa_assembly.RAST.CDS.1362_mRNA

3. S-(hydroxymethyl)glutathione synthase, EC 4.4.1.22
   GSH + Formaldehyde <=> S-(Hydroxymethyl)glutathione  (cytosol)

Genes: bin7.fa_assembly.RAST.CDS.1329, bin7.fa_assembly.RAST.CDS.1329_mRNA, bin7.fa_assembly.RAST.CDS.1362, bin7.fa_assembly.RAST.CDS.1362_mRNA